. (ModelSEED/MicrobiomeNotebooks): One carbon pool by folate
Organism: Holdemanella biformis DSM 3989
7 reactions and 5 genes.
The model file names no subsystems; reactions are grouped by the subsystem or pathway that their identifiers have in BiGG, VMH, KEGG or MetaCyc, so a group may be only a fragment of its pathway.

reaction | equation | compartment | EC | gene rule | PMID
5,10-methylenetetrahydrofolate:NADP+ oxidoreductase | NADP + 5-10-Methylenetetrahydrofolate <-> NADPH + 5-10-Methenyltetrahydrofolate | cytosol | 1.5.1.5 | KJCAKO_01290 | -
5,10-Methenyltetrahydrofolate 5-hydrolase(decyclizing) | H2O + 5-10-Methenyltetrahydrofolate <-> H+ + 10-Formyltetrahydrofolate | cytosol | 3.5.4.9 | KJCAKO_01290 | -
rxn03005 | 2 H+ + Tetrahydrofolate + N-Formyl-GAR <-> H2O + 5-10-Methenyltetrahydrofolate + GAR | cytosol | 2.1.2.2 | KJCAKO_09350 | -
5-Formyltetrahydrofolate cyclo-ligase (ADP-forming) | ATP + 5-Formyltetrahydrofolate -> ADP + Phosphate + 5-10-Methenyltetrahydrofolate | cytosol | 6.3.3.2 | KJCAKO_05135 | -
Formate:tetrahydrofolate ligase (ADP-forming) | ATP + Formate + Tetrahydrofolate -> ADP + Phosphate + 10-Formyltetrahydrofolate | cytosol | 6.3.4.3 | KJCAKO_09260 | -
5,6,7,8-Tetrahydrofolate:NADP+ oxidoreductase | NADP + Tetrahydrofolate <-> NADPH + H+ + Dihydrofolate | cytosol | 1.5.1.3 | KJCAKO_06840 | -
Dihydrofolate:NADP+ oxidoreductase | NADP + Dihydrofolate <-> NADPH + H+ + Folate | cytosol | 1.5.1.3 | KJCAKO_06840 | -